Carnobacterium_maltaromaticum_A35_bc79_testmultiplegenomes (TheMEMOLab/SalmonMicrobialGenomeAtlas_SMGA): Glycine, serine, alanine, and threonine metabolism
Organism: Carnobacterium maltaromaticum
14 reactions and 28 genes.

1. aspartate kinase, irreversible (ASPKi)
   L-aspartate + ATP -> 4-Phospho-L-aspartate + ADP  (cytosol)
   Genes: Carnobacterium_maltaromaticum_A35_bc79__testmultiplegenomes.RAST.CDS.2730 or Carnobacterium_maltaromaticum_A35_bc79__testmultiplegenomes.RAST.CDS.2729 or Carnobacterium_maltaromaticum_A35_bc79__testmultiplegenomes.RAST.CDS.841

2. aspartate-semialdehyde dehydrogenase (ASAD), EC 1.2.1.11
   L-Aspartate 4-semialdehyde + NADP+ + phosphate <-> 4-Phospho-L-aspartate + H+ + NADPH  (cytosol)
   Genes: Carnobacterium_maltaromaticum_A35_bc79__testmultiplegenomes.RAST.CDS.1681 or Carnobacterium_maltaromaticum_A35_bc79__testmultiplegenomes.RAST.CDS.1682

3. choline dehydrogenase (CHOLD), EC 1.1.1, 1.1.1.1
   Choline + NAD+ -> betaine aldehyde + H+ + NADH  (cytosol)
   Genes: Carnobacterium_maltaromaticum_A35_bc79__testmultiplegenomes.RAST.CDS.2458 or Carnobacterium_maltaromaticum_A35_bc79__testmultiplegenomes.RAST.CDS.631 or Carnobacterium_maltaromaticum_A35_bc79__testmultiplegenomes.RAST.CDS.171 or Carnobacterium_maltaromaticum_A35_bc79__testmultiplegenomes.RAST.CDS.1780 or Carnobacterium_maltaromaticum_A35_bc79__testmultiplegenomes.RAST.CDS.630 or Carnobacterium_maltaromaticum_A35_bc79__testmultiplegenomes.RAST.CDS.524

4. glycine cleavage complex (GCCb), EC 2.1.2.10
   S-Aminomethyldihydrolipoylprotein + 5,6,7,8-Tetrahydrofolate -> Dihydrolipolprotein + 5,10-Methylenetetrahydrofolate + Ammonium  (cytosol)
   Genes: Carnobacterium_maltaromaticum_A35_bc79__testmultiplegenomes.RAST.CDS.1160

5. Glycine Hydroxymethyltransferase, Reversible (GHMT2r), EC 2.1.2.1
   L-serine + 5,6,7,8-Tetrahydrofolate <-> Glycine + H2O + 5,10-Methylenetetrahydrofolate  (cytosol)
   Genes: Carnobacterium_maltaromaticum_A35_bc79__testmultiplegenomes.RAST.CDS.956 or Carnobacterium_maltaromaticum_A35_bc79__testmultiplegenomes.RAST.CDS.955

6. homoserine dehydrogenase (NADH) (HSDx)
   L-homoserine + NAD+ <-> L-Aspartate 4-semialdehyde + H+ + NADH  (cytosol)
   Genes: Carnobacterium_maltaromaticum_A35_bc79__testmultiplegenomes.RAST.CDS.2739

7. homoserine dehydrogenase (NADPH) (HSDy), EC 1.1.1.3
   L-homoserine + NADP+ <-> L-Aspartate 4-semialdehyde + H+ + NADPH  (cytosol)
   Genes: Carnobacterium_maltaromaticum_A35_bc79__testmultiplegenomes.RAST.CDS.2739

8. homoserine kinase (HSK), EC 2.7.1.39
   ATP + L-homoserine -> ADP + H+ + O-phosphonato-L-homoserine(2-)  (cytosol)
   Genes: Carnobacterium_maltaromaticum_A35_bc79__testmultiplegenomes.RAST.CDS.2738

9. Threonine Synthase (THRS), EC 4.2.3.1
   H2O + O-phosphonato-L-homoserine(2-) -> phosphate + L-threonine  (cytosol)
   Genes: Carnobacterium_maltaromaticum_A35_bc79__testmultiplegenomes.RAST.CDS.339

10. L-Threonine Deaminase (THRD_L), EC 4.3.1.19
   L-threonine -> 2-Oxobutanoate + Ammonium  (cytosol)
   Genes: Carnobacterium_maltaromaticum_A35_bc79__testmultiplegenomes.RAST.CDS.4263 or Carnobacterium_maltaromaticum_A35_bc79__testmultiplegenomes.RAST.CDS.4262

11. 3-Phospho-D-glycerateNAD+ 2-oxidoreductase (PGCDr)
   3-Phospho-D-glycerate + NAD+ <-> 3-phosphonatooxypyruvate(3-) + H+ + NADH  (cytosol)
   Genes: Carnobacterium_maltaromaticum_A35_bc79__testmultiplegenomes.RAST.CDS.646 or Carnobacterium_maltaromaticum_A35_bc79__testmultiplegenomes.RAST.CDS.1062 or Carnobacterium_maltaromaticum_A35_bc79__testmultiplegenomes.RAST.CDS.1063 or Carnobacterium_maltaromaticum_A35_bc79__testmultiplegenomes.RAST.CDS.1061

12. Phosphoserine Transaminase (PSERT), EC 2.6.1.52
   3-phosphonatooxypyruvate(3-) + L-glutamate -> 2-Oxoglutarate + O-Phospho-L-serine  (cytosol)
   Genes: Carnobacterium_maltaromaticum_A35_bc79__testmultiplegenomes.RAST.CDS.1059 or Carnobacterium_maltaromaticum_A35_bc79__testmultiplegenomes.RAST.CDS.1060

13. Phosphoserine Phosphatase (L-Serine) (PSP_L), EC 3.1.3.3
   H2O + O-Phospho-L-serine -> phosphate + L-serine  (cytosol)
   Genes: Carnobacterium_maltaromaticum_A35_bc79__testmultiplegenomes.RAST.CDS.246

14. serine-pyruvate aminotransferase (SPTc), EC 2.6.1.51
   Pyruvate + L-serine <-> L-alanine + 3-hydroxypyruvate  (cytosol)
   Genes: Carnobacterium_maltaromaticum_A35_bc79__testmultiplegenomes.RAST.CDS.2041 or Carnobacterium_maltaromaticum_A35_bc79__testmultiplegenomes.RAST.CDS.2042